Vitamin B12 metabolism in Bacillus atrophaeus DJHJ8
Subsystem of AGORA2 Bacillus atrophaeus DJHJ8, a genome-scale metabolic model of Bacillus atrophaeus DJHJ8, version 2.01. It holds 11 reactions and 4 genes.

- adenosyl-cobyric acid + 1-Aminopropan-2-ol ⇌ Adenosyl cobinamide + H2O in the cytosol. adenosylcobinamide amidohydrolase (EC 3.5.1.90), encoded by Bacillus_atrophaeus_DJHJ8__.RAST.CDS.1830.
- Adenosyl cobinamide + ATP → Adenosyl cobinamide phosphate + ADP + H+ in the cytosol. Adenosyl cobinamide kinase (EC 2.7.1.156), no gene assigned.
- Adenosyl cobinamide phosphate + GTP + H+ → Adenosine-GDP-cobinamide + Diphosphate in the cytosol. Adenosyl cobinamide phosphate guanyltransferase (EC 2.7.1.156), no gene assigned.
- Adenosine-GDP-cobinamide + N1-(alpha-D-ribosyl)-5,6-dimethylbenzimidazole → Adenosylcobalamin + GMP + H+ in the cytosol. Adenosylcobalamin 5-phosphate synthase (EC 3.1.3.73), no gene assigned.
- ATP + Cobinamide + H+ ⇌ Adenosyl cobinamide + triphosphate(5-) in the cytosol. Cobinamide adenyltransferase (EC 2.5.1.17), no gene assigned.
- 2 S-Adenosyl-L-methionine + Coproporphyrinogen III → 2 CO2 + 2 5-Deoxyadenosine + 2 L-methionine + Protoporphyrinogen IX in the cytosol. Oxygen Independent coproporphyrinogen-III oxidase (EC 1.3.99.22), encoded by Bacillus_atrophaeus_DJHJ8__.RAST.CDS.425.
- N1-(5-Phospho-alpha-D-ribosyl)-5,6-dimethylbenzimidazole + H2O → phosphate + N1-(alpha-D-ribosyl)-5,6-dimethylbenzimidazole in the cytosol. alpha-ribazole 5-phosphate phosphatase (EC 3.1.3.-), no gene assigned.
- S-Adenosyl-L-methionine + Uroporphyrinogen III ⇌ S-Adenosyl-L-homocysteine + H+ + Precorrin 1 in the cytosol. S adenosyl L methionine uroporphyrinogen III C methyltransferase, encoded by Bacillus_atrophaeus_DJHJ8__.RAST.CDS.3571 or Bacillus_atrophaeus_DJHJ8__.RAST.CDS.1120.
- S-Adenosyl-L-methionine + Precorrin 1 ⇌ S-Adenosyl-L-homocysteine + dihydrosirohydrochlorin in the cytosol. S adenosyl L methionine precorrin 1 C methyltransferase, encoded by Bacillus_atrophaeus_DJHJ8__.RAST.CDS.1120 or Bacillus_atrophaeus_DJHJ8__.RAST.CDS.3571.
- dihydrosirohydrochlorin + NAD+ → H+ + NADH + sirohydrochlorin in the cytosol. sirohydrochlorin dehydrogenase (NAD) (EC 1.3.1.76, 2.1.1.107), no gene assigned.
- Fe2+ + sirohydrochlorin → 3 H+ + Siroheme in the cytosol. sirohydrochlorin ferrochelatase (EC 2.1.1.107, 1.3.1.76, 4.99.1.4), no gene assigned.